EMBL GEMs Corynebacterium casei LMG S 19264: Histidine metabolism
Organism: Corynebacterium casei LMG S 19264
15 reactions and 16 genes.
The model file names no subsystems; reactions are grouped by the subsystem or pathway that their identifiers have in BiGG, VMH, KEGG or MetaCyc, so a group may be only a fragment of its pathway.

- Allantoate + H2O <-> (-)-Ureidoglycolate + Urea in the cytosol. Allantoate amidinohydrolase  reversible (EC 3.5.3.4), encoded by WP_006823848.1.
- ATP + Alpha-D-Ribose 5-phosphate <-> AMP + H+ + 5-Phospho-alpha-D-ribose 1-diphosphate in the cytosol. Phosphoribosylpyrophosphate synthetase (EC 2.7.6.1), encoded by WP_025387851.1.
- ATP + 5-Phospho-alpha-D-ribose 1-diphosphate -> Diphosphate + 1-(5-Phosphoribosyl)-ATP in the cytosol. ATP phosphoribosyltransferase (EC 2.4.2.17), encoded by WP_025387545.1.
- H2O + 1-(5-Phosphoribosyl)-ATP -> H+ + Diphosphate + 1-(5-Phosphoribosyl)-AMP in the cytosol. Phosphoribosyl-ATP pyrophosphatase (EC 3.6.1.31), encoded by WP_006823697.1.
- H2O + 1-(5-Phosphoribosyl)-AMP -> 1-(5-Phosphoribosyl)-5-[(5-phosphoribosylamino)methylideneamino]imidazole-4-carboxamide in the cytosol. Phosphoribosyl-AMP cyclohydrolase (EC 3.5.4.19), encoded by WP_025387435.1.
- 1-(5-Phosphoribosyl)-5-[(5-phosphoribosylamino)methylideneamino]imidazole-4-carboxamide <-> 5-[(5-phospho-1-deoxyribulos-1-ylamino)methylideneamino]-1-(5-phosphoribosyl)imidazole-4-carboxamide in the cytosol. 1-(5-phosphoribosyl)-5-[(5-phosphoribosylamino)methylideneamino)imidazole-4-carboxamide isomerase (EC 5.3.1.16), encoded by WP_025387432.1.
- L-Glutamine + 5-[(5-phospho-1-deoxyribulos-1-ylamino)methylideneamino]-1-(5-phosphoribosyl)imidazole-4-carboxamide -> 5-Amino-1-(5-Phospho-D-ribosyl)imidazole-4-carboxamide + D-erythro-1-(Imidazol-4-yl)glycerol 3-phosphate + L-Glutamate + H+ in the cytosol. Imidazole-glycerol-3-phosphate synthase (EC 4.1.3.-), encoded by WP_025387434.1.
- D-erythro-1-(Imidazol-4-yl)glycerol 3-phosphate -> H2O + 3-(Imidazol-4-yl)-2-oxopropyl phosphate in the cytosol. Imidazoleglycerol-phosphate dehydratase (EC 4.2.1.19), encoded by WP_006821648.1.
- L-Glutamate + 3-(Imidazol-4-yl)-2-oxopropyl phosphate -> 2-Oxoglutarate + L-Histidinol phosphate in the cytosol. Histidinol-phosphate transaminase (EC 2.6.1.9), encoded by WP_025387429.1 or WP_025388338.1.
- H2O + L-Histidinol phosphate -> L-Histidinol + Phosphate in the cytosol. Histidinol-phosphatase (EC 3.1.3.15), encoded by WP_006823436.1.
- H2O + L-Histidinol + 2 Nicotinamide adenine dinucleotide -> 3 H+ + L-Histidine + 2 Nicotinamide adenine dinucleotide - reduced in the cytosol. Histidinol dehydrogenase (EC 1.1.1.23), encoded by WP_025387428.1.
- L-Histidine -> Ammonium + Urocanate in the cytosol. Histidase r (EC 4.3.1.3), encoded by WP_006822921.1.
- H2O + Urocanate -> 4-Imidazolone-5-propanoate in the cytosol. Urocanase (EC 4.2.1.49), encoded by WP_025387746.1.
- H2O + 4-Imidazolone-5-propanoate -> H+ + N-Formimidoyl-L-glutamate in the cytosol. Imidazolonepropionase (EC 3.5.2.7), encoded by WP_025387745.1.
- H+ + H2O + N-Formimidoyl-L-glutamate -> L-Glutamate + Formamide in the cytosol. Formimidoylglutamase (EC 3.5.3.8), encoded by WP_025387749.1.

Genes: WP_006823848.1, WP_025387545.1, WP_025387749.1, WP_006822921.1, WP_025387428.1, WP_006823436.1, WP_025387429.1, WP_025388338.1, WP_025387434.1, WP_006821648.1, WP_025387745.1, WP_025387435.1, WP_006823697.1, WP_025387432.1, WP_025387851.1, WP_025387746.1